One subsystem of AGORA2 Klebsiella pneumoniae UHKPC27, a genome-scale metabolic model of Klebsiella pneumoniae UHKPC27, version 2.01: 10 reactions and 9 genes.
Reactions are grouped by the subsystem they have in other AGORA2 strains.

- Apigenin 7-O-beta-D-glucoside + UDP-apiose ⇌ Apigenin 7-O-[beta-D-apiosyl-(1->2)-beta-D-glucoside] + proton + UDP in the cytoplasm. UDP-apiose:apigenin 7-O-beta-D-glucoside 2-O-beta-D-apiofuranosyltransferase, encoded by HK58_RS25915.
- Arabinotriose + 2 Water → 3 L-arabinose in the periplasm. arabinotriose arabinosidase, periplasmatic, no gene assigned.
- L-arabinose + ATP ⇌ ADP + beta-L-Arabinose 1-phosphate in the cytoplasm. ATP:L-arabinose 1-phosphotransferase, encoded by WP_002882885.1 or HK58_RS10735.
- Water + Stachyose ⇌ D-Galactose + Raffinose in the cytoplasm. a-galactosidase (stachyose) (EC 3.2.1.22), encoded by HK58_RS14735 or WP_004151861.1 or HK58_RS11945. MetaNetX MNXR35877.
- Water + Raffinose → D-Galactose + Sucrose in the cytoplasm. Raffinose galactohydrolase (EC 3.2.1.22), encoded by HK58_RS14735 or WP_004151861.1 or HK58_RS11945. MetaNetX MNXR32322.
- Water + Sucrose → D-Fructose + D-glucose in the cytoplasm. sucrose hydrolyzing enzyme (EC 3.2.1.26), no gene assigned. MetaNetX MNXR93687.
- Water + Raffinose → D-Fructose + Melibiose in the cytoplasm. raffinose hydrolyzing enzyme (EC 3.2.1.26), no gene assigned. MetaNetX MNXR84097.
- Water + Melibiose → D-Galactose + D-glucose in the cytoplasm. a-galactosidase (melibiose) (EC 3.2.1.22), encoded by HK58_RS14735 or HK58_RS11945 or WP_004151861.1. MetaNetX MNXR93706.
- Benzaldehyde cyanohydrin + Vicianose ⇌ Water + (R)-Vicianin in the cytoplasm. Vicianin hydrolase, encoded by HK58_RS00715 or HK58_RS20840 or HK58_RS05315.
- 4 Water + Xylooligosaccharide, xylotetraose → 4 aldehydo-D-xylose in the cytoplasm. Xylotetraose degradation, no gene assigned.

Genes: HK58_RS25915, WP_002882885.1, HK58_RS10735, HK58_RS14735, HK58_RS11945, WP_004151861.1, HK58_RS00715, HK58_RS20840, HK58_RS05315

Subsystem: Plant polysaccharide degradation